One subsystem of EMBL GEMs Paludibacter propionicigenes WB4, a genome-scale metabolic model of Paludibacter propionicigenes WB4: 94 reactions and 18 genes.
The model file names no subsystems; reactions are grouped by the subsystem or pathway that their identifiers have in BiGG, VMH, KEGG or MetaCyc, so a group may be only a fragment of its pathway.

reaction | equation | compartment | EC | gene rule | PMID
1,2 diacylglycerol transport via flipping (periplasm to cytoplasm, n-C12:0) | 1,2-Diacyl-sn-glycerol (didodecanoyl, n-C12:0) [periplasm] => 1,2-Diacyl-sn-glycerol (didodecanoyl, n-C12:0) [cytosol] | several | - | - | -
1,2 diacylglycerol transport via flipping (periplasm to cytoplasm, n-C16:1) | 1,2-Diacyl-sn-glycerol (dihexadec-9-enoyl, n-C16:1) [periplasm] => 1,2-Diacyl-sn-glycerol (dihexadec-9-enoyl, n-C16:1) [cytosol] | several | - | - | -
1,2 diacylglycerol transport via flipping (periplasm to cytoplasm, n-C18:0) | 1,2-Diacyl-sn-glycerol (dioctadecanoyl, n-C18:0) [periplasm] => 1,2-Diacyl-sn-glycerol (dioctadecanoyl, n-C18:0) [cytosol] | several | - | - | -
1,2 diacylglycerol transport via flipping (periplasm to cytoplasm, n-C18:1) | 1,2-Diacyl-sn-glycerol (dioctadec-11-enoyl, n-C18:1) [periplasm] => 1,2-Diacyl-sn-glycerol (dioctadec-11-enoyl, n-C18:1) [cytosol] | several | - | - | -
2-Acyl-sn-glycero-3-phosphoethanolamine (n-C12:0) transporter via facilitated diffusion (periplasm) | 2-Acyl-sn-glycero-3-phosphoethanolamine (n-C12:0) [periplasm] => 2-Acyl-sn-glycero-3-phosphoethanolamine (n-C12:0) [cytosol] | several | - | - | -
2-Acyl-sn-glycero-3-phosphoethanolamine (n-C14:0) transporter via facilitated diffusion (periplasm) | 2-Acyl-sn-glycero-3-phosphoethanolamine (n-C14:0) [periplasm] => 2-Acyl-sn-glycero-3-phosphoethanolamine (n-C14:0) [cytosol] | several | - | - | -
2-Acyl-sn-glycero-3-phosphoethanolamine (n-C14:1) transporter via facilitated diffusion (periplasm) | 2-Acyl-sn-glycero-3-phosphoethanolamine (n-C14:1) [periplasm] => 2-Acyl-sn-glycero-3-phosphoethanolamine (n-C14:1) [cytosol] | several | - | - | -
2-Acyl-sn-glycero-3-phosphoethanolamine (n-C16:0) transporter via facilitated diffusion (periplasm) | 2-Acyl-sn-glycero-3-phosphoethanolamine (n-C16:0) [periplasm] => 2-Acyl-sn-glycero-3-phosphoethanolamine (n-C16:0) [cytosol] | several | - | - | -
2-Acyl-sn-glycero-3-phosphoethanolamine (n-C16:1) transporter via facilitated diffusion (periplasm) | 2-Acyl-sn-glycero-3-phosphoethanolamine (n-C16:1) [periplasm] => 2-Acyl-sn-glycero-3-phosphoethanolamine (n-C16:1) [cytosol] | several | - | - | -
2-Acyl-sn-glycero-3-phosphoethanolamine (n-C18:0) transporter via facilitated diffusion (periplasm) | 2-Acyl-sn-glycero-3-phosphoethanolamine (n-C18:0) [periplasm] => 2-Acyl-sn-glycero-3-phosphoethanolamine (n-C18:0) [cytosol] | several | - | - | -
2-Acyl-sn-glycero-3-phosphoglycerol (n-C12:0) transporter via facilitated diffusion (periplasm) | 2-Acyl-sn-glycero-3-phosphoglycerol (n-C12:0) [periplasm] => 2-Acyl-sn-glycero-3-phosphoglycerol (n-C12:0) [cytosol] | several | - | - | -
2-Acyl-sn-glycero-3-phosphoglycerol (n-C14:0) transporter via facilitated diffusion (periplasm) | 2-Acyl-sn-glycero-3-phosphoglycerol (n-C14:0) [periplasm] => 2-Acyl-sn-glycero-3-phosphoglycerol (n-C14:0) [cytosol] | several | - | - | -
2-Acyl-sn-glycero-3-phosphoglycerol (n-C14:1) transporter via facilitated diffusion (periplasm) | 2-Acyl-sn-glycero-3-phosphoglycerol (n-C14:1) [periplasm] => 2-Acyl-sn-glycero-3-phosphoglycerol (n-C14:1) [cytosol] | several | - | - | -
2-Acyl-sn-glycero-3-phosphoglycerol (n-C16:0) transporter via facilitated diffusion (periplasm) | 2-Acyl-sn-glycero-3-phosphoglycerol (n-C16:0) [periplasm] => 2-Acyl-sn-glycero-3-phosphoglycerol (n-C16:0) [cytosol] | several | - | - | -
2-Acyl-sn-glycero-3-phosphoglycerol (n-C16:1) transporter via facilitated diffusion (periplasm) | 2-Acyl-sn-glycero-3-phosphoglycerol (n-C16:1) [periplasm] => 2-Acyl-sn-glycero-3-phosphoglycerol (n-C16:1) [cytosol] | several | - | - | -
2-Acyl-sn-glycero-3-phosphoglycerol (n-C18:0) transporter via facilitated diffusion (periplasm) | 2-Acyl-sn-glycero-3-phosphoglycerol (n-C18:0) [periplasm] => 2-Acyl-sn-glycero-3-phosphoglycerol (n-C18:0) [cytosol] | several | - | - | -
2-Acyl-sn-glycero-3-phosphoglycerol (n-C18:1) transporter via facilitated diffusion (periplasm) | 2-Acyl-sn-glycero-3-phosphoglycerol (n-C18:1) [periplasm] => 2-Acyl-sn-glycero-3-phosphoglycerol (n-C18:1) [cytosol] | several | - | - | -
Adenine transport via proton symport (reversible) (periplasm) | Adenine [periplasm] + H+ [periplasm] <=> Adenine [cytosol] + H+ [cytosol] | several | - | WP_013445501.1 | -
Adenosine transport in via proton symport (periplasm) | Adenosine [periplasm] + H+ [periplasm] <=> Adenosine [cytosol] + H+ [cytosol] | several | - | WP_013444347.1 | -
Arsenite transporter via sodium antiport (periplasm) | Arsenite [cytosol] + Sodium [periplasm] => Sodium [cytosol] + Arsenite [periplasm] | several | - | WP_013445317.1 | -
L-aspartate transport in via proton symport (periplasm) | L-Aspartate [periplasm] + H+ [periplasm] => L-Aspartate [cytosol] + H+ [cytosol] | several | - | - | -
Butyrate transport via proton symport, reversible (periplasm) | Butyrate (n-C4:0) [periplasm] + H+ [periplasm] <=> Butyrate (n-C4:0) [cytosol] + H+ [cytosol] | several | - | - | -
L-Cysteinylglycine (Cys-Gly) transport via ABC system (periplasm) | ATP [cytosol] + H2O [cytosol] + Cys-Gly [periplasm] => ADP [cytosol] + Cys-Gly [cytosol] + H+ [cytosol] + Phosphate [cytosol] | several | - | - | -
CO2 transporter via diffusion (periplasm) | CO2 [periplasm] <=> CO2 [cytosol] | several | - | none (spontaneous) | -
Cytidine transport in via proton symport (periplasm) | Cytidine [periplasm] + H+ [periplasm] <=> Cytidine [cytosol] + H+ [cytosol] | several | - | WP_013444347.1 | -
Deoxyadenosine transport in via proton symport (periplasm) | Deoxyadenosine [periplasm] + H+ [periplasm] => Deoxyadenosine [cytosol] + H+ [cytosol] | several | - | WP_013444347.1 | -
D-alanine transport in via proton symport (periplasm) | D-Alanine [periplasm] + H+ [periplasm] => D-Alanine [cytosol] + H+ [cytosol] | several | - | - | -
Deoxycytidine transport in via proton symport (periplasm) | Deoxycytidine [periplasm] + H+ [periplasm] => Deoxycytidine [cytosol] + H+ [cytosol] | several | - | WP_013444347.1 | -
Deoxyguanosine transport in via proton symport (periplasm) | Deoxyguanosine [periplasm] + H+ [periplasm] => Deoxyguanosine [cytosol] + H+ [cytosol] | several | - | WP_013444347.1 | -
Deoxyinosine transport in via proton symport (periplasm) | Deoxyinosine [periplasm] + H+ [periplasm] => Deoxyinosine [cytosol] + H+ [cytosol] | several | - | WP_013444347.1 | -
Deoxyuridine transport in via proton symport (periplasm) | Deoxyuridine [periplasm] + H+ [periplasm] => Deoxyuridine [cytosol] + H+ [cytosol] | several | - | WP_013444347.1 | -
Ethanol reversible transport via diffusion (periplasm) | Ethanol [periplasm] <=> Ethanol [cytosol] | several | - | none (spontaneous) | -
Fatty-acid--CoA ligase (isovalerate transport via vectoral Co-A coupling) | ATP [cytosol] + CoA [cytosol] + H+ [periplasm] + 3-Methylbutanoic acid [periplasm] => AMP [cytosol] + H+ [cytosol] + Diphosphate [cytosol] + Isovaleryl-CoA [cytosol] | several | - | - | -
Iron (II) transport via ABC system (GTP) (periplasm) | GTP [cytosol] + H2O [cytosol] + Fe2+ [periplasm] => Fe2+ [cytosol] + GDP [cytosol] + H+ [cytosol] + Phosphate [cytosol] | several | - | WP_013445663.1 | -
Iron (III) transport via ABC system (GTP) (periplasm) | GTP [cytosol] + H2O [cytosol] + Fe3+ [periplasm] => Fe3+ [cytosol] + GDP [cytosol] + H+ [cytosol] + Phosphate [cytosol] | several | - | WP_013445663.1 | -
Enterochelin transport (secretion) | Enterochelin [cytosol] + H+ [periplasm] => H+ [cytosol] + Enterochelin [periplasm] | several | - | WP_013444542.1 or WP_013445630.1 | -
L-fucose transport via proton symport (periplasm) | L-Fucose [periplasm] + H+ [periplasm] <=> L-Fucose [cytosol] + H+ [cytosol] | several | - | WP_013443637.1 | -
D-galactose transport via ABC system (periplasm) | ATP [cytosol] + H2O [cytosol] + D-Galactose [periplasm] => ADP [cytosol] + D-Galactose [cytosol] + H+ [cytosol] + Phosphate [cytosol] | several | 3.6.3.17 | - | -
D-galacturonate transport via proton symport, reversible (periplasm) | D-Galacturonate [periplasm] + H+ [periplasm] <=> D-Galacturonate [cytosol] + H+ [cytosol] | several | - | WP_013444084.1 | -
D-glucuronate transport via proton symport, reversible (periplasm) | D-Glucuronate [periplasm] + H+ [periplasm] <=> D-Glucuronate [cytosol] + H+ [cytosol] | several | - | WP_013444084.1 | -
L-glutamate transport via ABC system (periplasm) | ATP [cytosol] + H2O [cytosol] + L-Glutamate [periplasm] => ADP [cytosol] + L-Glutamate [cytosol] + H+ [cytosol] + Phosphate [cytosol] | several | 3.6.3.21 | - | -
Sn-Glycerol 3-phosphate transport via ABC system (periplasm) | ATP [cytosol] + H2O [cytosol] + Glycerol 3-phosphate [periplasm] => ADP [cytosol] + Glycerol 3-phosphate [cytosol] + H+ [cytosol] + Phosphate [cytosol] | several | 3.6.3.20 | - | -
Glycerol transport via channel (periplasm) | Glycerol [cytosol] <=> Glycerol [periplasm] | several | - | none (spontaneous) | -
Guanosine transport in via proton symport (periplasm) | Guanosine [periplasm] + H+ [periplasm] => Guanosine [cytosol] + H+ [cytosol] | several | - | WP_013444347.1 | -
H2O transport via diffusion (periplasm) | H2O [periplasm] <=> H2O [cytosol] | several | - | none (spontaneous) | -
Hydrogen transport diffusion (periplasm) | H2 [periplasm] <=> H2 [cytosol] | several | - | none (spontaneous) | -
Hexanoate transport via proton symport, reversible (periplasm) | H+ [periplasm] + Hexanoate (n-C6:0) [periplasm] <=> H+ [cytosol] + Hexanoate (n-C6:0) [cytosol] | several | - | - | -
Indole transport via proton symport, irreversible (periplasm) | H+ [cytosol] + Indole [cytosol] => H+ [periplasm] + Indole [periplasm] | several | - | WP_013443917.1 or WP_013446229.1 | -
Inosine transport in via proton symport (periplasm) | H+ [periplasm] + Inosine [periplasm] <=> H+ [cytosol] + Inosine [cytosol] | several | - | WP_013444347.1 | -
KDO(2)-lipid IV A transport via ABC system (periplasm) | ATP [cytosol] + H2O [cytosol] + KDO(2)-lipid IV(A) [cytosol] => ADP [cytosol] + H+ [cytosol] + Phosphate [cytosol] + KDO(2)-lipid IV(A) [periplasm] | several | - | WP_013443861.1 or WP_013445696.1 | -
L-alanyl-L-glutamate transport in via proton symport (periplasm) | L-alanine-L-glutamate [periplasm] + H+ [periplasm] => L-alanine-L-glutamate [cytosol] + H+ [cytosol] | several | - | WP_013446333.1 | -
L-lysine transport out via proton antiport (cytoplasm to periplasm) | L-Lysine [cytosol] + H+ [periplasm] => H+ [cytosol] + L-Lysine [periplasm] | several | - | WP_013446496.1 | -
Methanol reversible transport via diffusion (periplasm) | Methanol [periplasm] <=> Methanol [cytosol] | several | - | none (spontaneous) | -
Nitrogen exchange, diffusion (periplasm) | Nitrogen [periplasm] <=> Nitrogen [cytosol] | several | - | - | -
Nitrate transport via ABC system (periplasm) | ATP [cytosol] + H2O [cytosol] + Nitrate [periplasm] => ADP [cytosol] + H+ [cytosol] + Nitrate [cytosol] + Phosphate [cytosol] | several | 3.6.3.26 | - | -
Phosphatidate transport via ABC system (n-C16:0, periplasm) | ATP [cytosol] + H2O [cytosol] + 1,2-dihexadecanoyl-sn-glycerol 3-phosphate [cytosol] => ADP [cytosol] + H+ [cytosol] + Phosphate [cytosol] + 1,2-dihexadecanoyl-sn-glycerol 3-phosphate [periplasm] | several | - | WP_013443861.1 or WP_013445696.1 | -
Phosphatidate transport via ABC system (n-C18:1, periplasm) | ATP [cytosol] + H2O [cytosol] + 1,2-dioctadec-11-enoyl-sn-glycerol 3-phosphate [cytosol] => ADP [cytosol] + H+ [cytosol] + Phosphate [cytosol] + 1,2-dioctadec-11-enoyl-sn-glycerol 3-phosphate [periplasm] | several | - | WP_013443861.1 or WP_013445696.1 | -
Phosphatidylethanolamine transport via ABC system (n-C12:0, periplasm) | ATP [cytosol] + H2O [cytosol] + Phosphatidylethanolamine (didodecanoyl, n-C12:0) [cytosol] => ADP [cytosol] + H+ [cytosol] + Phosphate [cytosol] + Phosphatidylethanolamine (didodecanoyl, n-C12:0) [periplasm] | several | - | WP_013443861.1 or WP_013445696.1 | -
Phosphatidylethanolamine transport via ABC system (n-C14:0, periplasm) | ATP [cytosol] + H2O [cytosol] + Phosphatidylethanolamine (ditetradecanoyl, n-C14:0) [cytosol] => ADP [cytosol] + H+ [cytosol] + Phosphate [cytosol] + Phosphatidylethanolamine (ditetradecanoyl, n-C14:0) [periplasm] | several | - | WP_013443861.1 or WP_013445696.1 | -
Phosphatidylethanolamine transport via ABC system (n-C14:1, periplasm) | ATP [cytosol] + H2O [cytosol] + Phosphatidylethanolamine (ditetradec-7-enoyl, n-C14:1) [cytosol] => ADP [cytosol] + H+ [cytosol] + Phosphate [cytosol] + Phosphatidylethanolamine (ditetradec-7-enoyl, n-C14:1) [periplasm] | several | - | WP_013443861.1 or WP_013445696.1 | -
Phosphatidylethanolamine transport via ABC system (n-C16:0, periplasm) | ATP [cytosol] + H2O [cytosol] + Phosphatidylethanolamine (dihexadecanoyl, n-C16:0) [cytosol] => ADP [cytosol] + H+ [cytosol] + Phosphate [cytosol] + Phosphatidylethanolamine (dihexadecanoyl, n-C16:0) [periplasm] | several | - | WP_013443861.1 or WP_013445696.1 | -
Phosphatidylethanolamine transport via ABC system (n-C16:1, periplasm) | ATP [cytosol] + H2O [cytosol] + Phosphatidylethanolamine (dihexadec-9enoyl, n-C16:1) [cytosol] => ADP [cytosol] + H+ [cytosol] + Phosphate [cytosol] + Phosphatidylethanolamine (dihexadec-9enoyl, n-C16:1) [periplasm] | several | - | WP_013443861.1 or WP_013445696.1 | -
Phosphatidylethanolamine transport via ABC system (n-C18:0, periplasm) | ATP [cytosol] + H2O [cytosol] + Phosphatidylethanolamine (dioctadecanoyl, n-C18:0) [cytosol] => ADP [cytosol] + H+ [cytosol] + Phosphate [cytosol] + Phosphatidylethanolamine (dioctadecanoyl, n-C18:0) [periplasm] | several | - | WP_013443861.1 or WP_013445696.1 | -
Phosphatidylethanolamine transport via ABC system (n-C18:1, periplasm) | ATP [cytosol] + H2O [cytosol] + Phosphatidylethanolamine (dioctadec-11-enoyl, n-C18:1) [cytosol] => ADP [cytosol] + H+ [cytosol] + Phosphate [cytosol] + Phosphatidylethanolamine (dioctadec-11-enoyl, n-C18:1) [periplasm] | several | - | WP_013443861.1 or WP_013445696.1 | -
Phosphatidylglycerol transport via ABC system (n-C12:0, periplasm) | ATP [cytosol] + H2O [cytosol] + Phosphatidylglycerol (didodecanoyl, n-C12:0) [cytosol] => ADP [cytosol] + H+ [cytosol] + Phosphate [cytosol] + Phosphatidylglycerol (didodecanoyl, n-C12:0) [periplasm] | several | - | WP_013443861.1 or WP_013445696.1 | -
Phosphatidylglycerol transport via ABC system (n-C14:0, periplasm) | ATP [cytosol] + H2O [cytosol] + Phosphatidylglycerol (ditetradecanoyl, n-C14:0) [cytosol] => ADP [cytosol] + H+ [cytosol] + Phosphate [cytosol] + Phosphatidylglycerol (ditetradecanoyl, n-C14:0) [periplasm] | several | - | WP_013443861.1 or WP_013445696.1 | -
Phosphatidylglycerol transport via ABC system (n-C14:1, periplasm) | ATP [cytosol] + H2O [cytosol] + Phosphatidylglycerol (ditetradec-7-enoyl, n-C14:1) [cytosol] => ADP [cytosol] + H+ [cytosol] + Phosphate [cytosol] + Phosphatidylglycerol (ditetradec-7-enoyl, n-C14:1) [periplasm] | several | - | WP_013443861.1 or WP_013445696.1 | -
Phosphatidylglycerol transport via ABC system (n-C16:0, periplasm) | ATP [cytosol] + H2O [cytosol] + Phosphatidylglycerol (dihexadecanoyl, n-C16:0) [cytosol] => ADP [cytosol] + H+ [cytosol] + Phosphate [cytosol] + Phosphatidylglycerol (dihexadecanoyl, n-C16:0) [periplasm] | several | - | WP_013443861.1 or WP_013445696.1 | -
Phosphatidylglycerol transport via ABC system (n-C16:1, periplasm) | ATP [cytosol] + H2O [cytosol] + Phosphatidylglycerol (dihexadec-9-enoyl, n-C16:1) [cytosol] => ADP [cytosol] + H+ [cytosol] + Phosphate [cytosol] + Phosphatidylglycerol (dihexadec-9-enoyl, n-C16:1) [periplasm] | several | - | WP_013443861.1 or WP_013445696.1 | -
Phosphatidylglycerol transport via ABC system (n-C18:0, periplasm) | ATP [cytosol] + H2O [cytosol] + Phosphatidylglycerol (dioctadecanoyl, n-C18:0) [cytosol] => ADP [cytosol] + H+ [cytosol] + Phosphate [cytosol] + Phosphatidylglycerol (dioctadecanoyl, n-C18:0) [periplasm] | several | - | WP_013443861.1 or WP_013445696.1 | -
Phosphatidylglycerol transport via ABC system (n-C18:1, periplasm) | ATP [cytosol] + H2O [cytosol] + Phosphatidylglycerol (dioctadec-11-enoyl, n-C18:1) [cytosol] => ADP [cytosol] + H+ [cytosol] + Phosphate [cytosol] + Phosphatidylglycerol (dioctadec-11-enoyl, n-C18:1) [periplasm] | several | - | WP_013443861.1 or WP_013445696.1 | -
Phosphatidylglycerophosphate transport via ABC system (n-C12:0, periplasm) | ATP [cytosol] + H2O [cytosol] + Phosphatidylglycerophosphate (didodecanoyl, n-C12:0) [cytosol] => ADP [cytosol] + H+ [cytosol] + Phosphate [cytosol] + Phosphatidylglycerophosphate (didodecanoyl, n-C12:0) [periplasm] | several | - | WP_013443861.1 or WP_013445696.1 | -
Phosphatidylglycerophosphate transport via ABC system (n-C14:0, periplasm) | ATP [cytosol] + H2O [cytosol] + Phosphatidylglycerophosphate (ditetradecanoyl, n-C14:0) [cytosol] => ADP [cytosol] + H+ [cytosol] + Phosphate [cytosol] + Phosphatidylglycerophosphate (ditetradecanoyl, n-C14:0) [periplasm] | several | - | WP_013443861.1 or WP_013445696.1 | -
Phosphatidylglycerophosphate transport via ABC system (n-C14:1, periplasm) | ATP [cytosol] + H2O [cytosol] + Phosphatidylglycerophosphate (ditetradec-7-enoyl, n-C14:1) [cytosol] => ADP [cytosol] + H+ [cytosol] + Phosphate [cytosol] + Phosphatidylglycerophosphate (ditetradec-7-enoyl, n-C14:1) [periplasm] | several | - | WP_013443861.1 or WP_013445696.1 | -
Phosphatidylglycerophosphate transport via ABC system (n-C16:0, periplasm) | ATP [cytosol] + H2O [cytosol] + Phosphatidylglycerophosphate (dihexadecanoyl, n-C16:0) [cytosol] => ADP [cytosol] + H+ [cytosol] + Phosphate [cytosol] + Phosphatidylglycerophosphate (dihexadecanoyl, n-C16:0) [periplasm] | several | - | WP_013443861.1 or WP_013445696.1 | -
Phosphatidylglycerophosphate transport via ABC system (n-C16:1, periplasm) | ATP [cytosol] + H2O [cytosol] + Phosphatidylglycerophosphate (dihexadec-9-enoyl, n-C16:1) [cytosol] => ADP [cytosol] + H+ [cytosol] + Phosphate [cytosol] + Phosphatidylglycerophosphate (dihexadec-9-enoyl, n-C16:1) [periplasm] | several | - | WP_013443861.1 or WP_013445696.1 | -
Phosphatidylglycerophosphate transport via ABC system (n-C18:0, periplasm) | ATP [cytosol] + H2O [cytosol] + Phosphatidylglycerophosphate (dioctadecanoyl, n-C18:0) [cytosol] => ADP [cytosol] + H+ [cytosol] + Phosphate [cytosol] + Phosphatidylglycerophosphate (dioctadecanoyl, n-C18:0) [periplasm] | several | - | WP_013443861.1 or WP_013445696.1 | -
Phosphatidylglycerophosphate transport via ABC system (n-C18:1, periplasm) | ATP [cytosol] + H2O [cytosol] + Phosphatidylglycerophosphate (dioctadec-11-enoyl, n-C18:1) [cytosol] => ADP [cytosol] + H+ [cytosol] + Phosphate [cytosol] + Phosphatidylglycerophosphate (dioctadec-11-enoyl, n-C18:1) [periplasm] | several | - | WP_013443861.1 or WP_013445696.1 | -
Na+/Propionate symporter (periplasm) | Sodium [periplasm] + Propionate (n-C3:0) [periplasm] => Sodium [cytosol] + Propionate (n-C3:0) [cytosol] | several | - | - | -
L-Prolinylglycine (Pro-Gly) transport via ABC system (periplasm) | ATP [cytosol] + H2O [cytosol] + L-Prolinylglycine [periplasm] => ADP [cytosol] + H+ [cytosol] + Phosphate [cytosol] + L-Prolinylglycine [cytosol] | several | - | - | -
D Tartrate facilitated transport periplasm | D-tartrate [periplasm] <=> D-tartrate [cytosol] | several | - | - | -
Thymidine transport in via proton symport (periplasm) | H+ [periplasm] + Thymidine [periplasm] <=> H+ [cytosol] + Thymidine [cytosol] | several | - | WP_013444347.1 | -
Uridine transport in via proton symport (periplasm) | H+ [periplasm] + Uridine [periplasm] <=> H+ [cytosol] + Uridine [cytosol] | several | - | WP_013444347.1 | -
Xanthosine transport via proton symport (periplasm) | H+ [periplasm] + Xanthosine [periplasm] <=> H+ [cytosol] + Xanthosine [cytosol] | several | - | WP_013444347.1 | -
D-xylose transport in via proton symport (periplasm) | H+ [periplasm] + D-Xylose [periplasm] => H+ [cytosol] + D-Xylose [cytosol] | several | - | WP_013444219.1 | -
L-xylulose transport in via proton symport (periplasm) | H+ [periplasm] + L-Xylulose [periplasm] => H+ [cytosol] + L-Xylulose [cytosol] | several | - | - | -
Arsenate reversible transport via symport (periplasm) | H+ [periplasm] + Arsenate [periplasm] <=> Arsenate [cytosol] + H+ [cytosol] | several | - | - | -
Arsenate transporter via sodium antiport (periplasm) | Arsenate [cytosol] + Sodium [periplasm] => Sodium [cytosol] + Arsenate [periplasm] | several | - | WP_013445317.1 | -
L-cysteine uptake via ABC system (periplasm) | ATP [cytosol] + H2O [cytosol] + L-Cysteine [periplasm] => ADP [cytosol] + L-Cysteine [cytosol] + H+ [cytosol] + Phosphate [cytosol] | several | 3.6.3.21 | - | -
L-cysteine export via facilitated transport | L-Cysteine [cytosol] => L-Cysteine [periplasm] | several | - | WP_013443597.1 | -
D-arabinose transport via proton symport (periplasm) | H+ [periplasm] + D Arabinose [periplasm] => H+ [cytosol] + D Arabinose [cytosol] | several | - | - | -
D-arabinose transport via proton antiport (periplasm) | H+ [periplasm] + D Arabinose [cytosol] => H+ [cytosol] + D Arabinose [periplasm] | several | - | WP_013443639.1 | -
L-threonine efflux transport via proton antiport (periplasm) | L-Threonine [cytosol] + H+ [periplasm] => H+ [cytosol] + L-Threonine [periplasm] | several | - | WP_013444227.1 | -
L-threonine  via sodium symport (periplasm) | Sodium [periplasm] + L-Threonine [periplasm] => Sodium [cytosol] + L-Threonine [cytosol] | several | - | - | -

Subsystem: Transport, Inner Membrane